Selenocompound metabolism - Paraburkholderia sp. PGU19
KEGG pathway papg00450
Organism: Paraburkholderia sp. PGU19 (Prokaryotes > Bacteria > Betaproteobacteria > Burkholderiales)
Derived from the reference map by orthology, which does not show that the pathway is active here.
Only part of this genome's gene assignments is listed here.
Class: Metabolism > Metabolism of other amino acids

Reactions
* Hydrogen selenide => Selenophosphoric acid. ATP + Hydrogen selenide + H2O <=> AMP + Selenophosphoric acid + Orthophosphate (R03595, EC 2.7.9.3). Catalysed by selenide, water dikinase: selD (PPGU19_035480).
* Selenate => Adenylyl selenate. ATP + Selenate <=> Diphosphate + Adenylyl selenate (R04929, EC 2.7.7.4). Catalysed by sulfate adenylyltransferase subunit 2: cysD-1 (PPGU19_024860).
* L-Selenocystathionine => Selenohomocysteine. L-Selenocystathionine + H2O <=> Selenohomocysteine + Ammonia + Pyruvate (R04941, EC 4.4.1.13). Catalysed by cysteine-S-conjugate beta-lyase: metC_1 (PPGU19_018650), metC_2 (PPGU19_049070).
